# Cardiolipin Biosynthesis CL(a-13:0/18:2(9Z,11Z)/a-17:0/i-21:0)[rac] (SMP0352286)

Organism: Homo sapiens
Category: Metabolite Pathway / Metabolic

## Summary
Cardiolipin (CL) is an important component of the inner mitochondrial membrane where it constitutes about 20% of the total lipid composition. It is essential for the optimal function of numerous enzymes that are involved in mitochondrial energy metabolism (Wikipedia). Cardiolipin biosynthesis occurs mainly in the mitochondria, but there also exists an alternative synthesis route for CDP-diacylglycerol that takes place in the endoplasmic reticulum. This second route may supplement this pathway. All membrane-localized enzymes are coloured dark green in the image. First, dihydroxyacetone phosphate (or glycerone phosphate) from glycolysis is used by the cytosolic enzyme glycerol-3-phosphate dehydrogenase [NAD(+)] to synthesize sn-glycerol 3-phosphate. Second, the mitochondrial outer membrane enzyme glycerol-3-phosphate acyltransferase esterifies an acyl-group to the sn-1 position of sn-glycerol 3-phosphate to form 1-acyl-sn-glycerol 3-phosphate (lysophosphatidic acid or LPA). Third, the enzyme 1-acyl-sn-glycerol-3-phosphate acyltransferase converts LPA into phosphatidic acid (PA or 1,2-diacyl-sn-glycerol 3-phosphate) by esterifying an acyl-group to the sn-2 position of the glycerol backbone. PA is then transferred to the inner mitochondrial membrane to continue cardiolipin synthesis. Fourth, magnesium-dependent phosphatidate cytidylyltransferase catalyzes the conversion of PA into CDP-diacylglycerol. Fifth, CDP-diacylglycerol--glycerol-3-phosphate 3-phosphatidyltransferase synthesizes phosphatidylglycerophosphate (PGP). Sixth, phosphatidylglycerophosphatase and protein-tyrosine phosphatase dephosphorylates PGP to form phosphatidylglycerol (PG). Last, cardiolipin synthase catalyzes the synthesis of cardiolipin by transferring a phosphatidyl group from a second CDP-diacylglycerol to PG. It requires a divalent metal cation cofactor.

## Proteins
Glycerol-3-phosphate dehydrogenase [NAD(+)], cytoplasmic (GPD1, P21695); 1-Acyl-sn-glycerol-3-phosphate acyltransferase epsilon (AGPAT5, Q9NUQ2); Phosphatidate cytidylyltransferase 2 (CDS2, O95674); CDP-diacylglycerol--glycerol-3-phosphate 3-phosphatidyltransferase, mitochondrial (PGS1, Q32NB8); Phosphatidylglycerophosphatase and protein-tyrosine phosphatase 1 (PTPMT1, Q8WUK0); Cardiolipin synthase (CRLS1, Q9UJA2); Glycerol-3-phosphate acyltransferase

## Genes in the diagram
GPAM

## Metabolites
(9Z,11Z)-Octadecadienoyl-CoA; Anteisotridecanoyl-CoA; CDP-DG(a-13:0/18:2(9Z,11Z)); CDP-DG(a-17:0/i-21:0); Coenzyme A; Cytidine monophosphate; Cytidine triphosphate; Dihydroxyacetone phosphate; Glycerol 3-phosphate; Hydrogen Ion; LysoPA(a-13:0/0:0); NAD; NADH; PA(a-13:0/18:2(9Z,11Z)); PG(16:0/16:0); PGP(a-13:0/18:2(9Z,11Z)); Phosphate; Pyrophosphate; Water

## Reactions among these elements
1. Dihydroxyacetone phosphate + NADH => Glycerol 3-phosphate + NAD; enzyme: Glycerol-3-phosphate dehydrogenase [NAD(+)], cytoplasmic (GPD1)
2. Anteisotridecanoyl-CoA + Glycerol 3-phosphate => Coenzyme A + LysoPA(a-13:0/0:0); enzyme: Glycerol-3-phosphate acyltransferase (GPAM)
3. LysoPA(a-13:0/0:0) + (9Z,11Z)-Octadecadienoyl-CoA => PA(a-13:0/18:2(9Z,11Z)) + Coenzyme A; enzyme: 1-Acyl-sn-glycerol-3-phosphate acyltransferase epsilon (AGPAT5)
4. Cytidine triphosphate + PA(a-13:0/18:2(9Z,11Z)) => Pyrophosphate + CDP-DG(a-13:0/18:2(9Z,11Z)); enzyme: Phosphatidate cytidylyltransferase 2 (CDS2)
5. CDP-DG(a-13:0/18:2(9Z,11Z)) + Glycerol 3-phosphate => PGP(a-13:0/18:2(9Z,11Z)) + Cytidine monophosphate; enzyme: CDP-diacylglycerol--glycerol-3-phosphate 3-phosphatidyltransferase, mitochondrial (PGS1)

## References
PMID 16678169, PMID 21173190, PMID 22409430, PMID 18238778, PMID 24549054, PMID 7772607, PMID 14702039, PMID 17974005